Generated by homology with MetaCyc database (JunGeng/Microbiota-D3): formate assimilation into 5,10-methylenetetrahydrofolate
Organism: Bifidobacterium longum NCC2705
3 reactions and 2 genes.

- ATP + formate + H4PteGlun <-> ADP + FORMYL-THF-GLU-N + phosphate in the system. formate--tetrahydrofolate ligase;formate:tetrahydrofolate ligase;formyltetrahydrofolate synthetase;formate:tetrahydropteroylpolyglutamate ligase;formate-tetrahydrofolate ligase (EC 6.3.4.3), encoded by NP_695673.1.
- 5-10-METHENYL-THF-GLU-N + H2O <-> FORMYL-THF-GLU-N + H+ in the system. methenyl tetrahydrofolate cyclohydrolase;methenyltetrahydrofolate cyclohydrolase;5,10-methenyltetrahydrofolate 5-hydrolase (decyclizing);5,10-methenyl-tetrahydropteroyl-[gamma-Glu] 5-hydrolase (decyclizing) (EC 3.5.4.9), encoded by NP_696165.1.
- (-)CH2H4folate + NADP+ <-> 5-10-METHENYL-THF-GLU-N + NADPH in the system. NADP-dependent methylene tetrahydrofolate dehydrogenase;NADP+-dependent methylenetetrahydrofolate dehydrogenase;NADP-dependent methylenetetrahydrofolate dehydrogenase;5,10-methylenetetrahydrofolate:NADP+ oxidoreductase (EC 1.5.1.5), encoded by NP_696165.1.